One subsystem of AGORA2 Streptococcus agalactiae GB00914, a genome-scale metabolic model of Streptococcus agalactiae GB00914, version 2.01: 4 reactions and 6 genes.

- NAD+ + All-trans-Retinol <-> H+ + NADH + All-trans-Retinal in the cytosol. Retinol Dehydrogenase (All-Trans) (EC 1.1.1.1, 1.1.1.105), encoded by SAG0357_RS115550 or QOR44_RS07990 [WP_001200719.1] or SAG0357_RS115545.
- All-trans-Retinol <-> 11-cis-retinol in the cytosol. Retinol Isomerase (11-Cis) (EC 5.2.1.7), encoded by tpiA [WP_000087883.1].
- Palmitoyl-CoA (n-C16:0CoA) + 11-cis-retinol <-> 11-Cis-Retinyl-Palmitate + CoA in the cytosol. Long-Chain-Alcohol O-Fatty-Acyltransferase (EC 2.3.1.75, 2.3.1.76, 2.3.1.135), encoded by WP_032455489.1 or SAG0357_RS118290.
- Acyl coenzyme A + All-trans-Retinol <-> Retinyl Ester + CoA + H+ in the cytosol. Acyl-CoA:retinol O-acyltransferase, encoded by SAG0357_RS118290 or WP_032455489.1.

Genes: WP_032455489.1, SAG0357_RS118290, SAG0357_RS115550, QOR44_RS07990, SAG0357_RS115545, tpiA

Subsystem: Vitamin A metabolism